A KEGG organism pathway
Organism: Sphingobacterium sp. R2 (Prokaryotes > Bacteria > Bacteroidota > Sphingobacterium)
Derived from the reference map by orthology, which does not show that the pathway is active here.
Only part of this genome's gene assignments is listed here.

## Reaction sequence 1 (genes listed for only part of it)
Step 1: L-Aspartate => 4-Phospho-L-aspartate. ATP + L-Aspartate <=> ADP + 4-Phospho-L-aspartate (R00480, EC 2.7.2.4). Catalysed by bifunctional aspartokinase / homoserine dehydrogenase 1: thrA (VXM68_01445).
Step 2: 4-Phospho-L-aspartate => L-Aspartate 4-semialdehyde. Reaction R02291.
Step 3: L-Aspartate 4-semialdehyde => (2S,4S)-4-Hydroxy-2,3,4,5-tetrahydrodipicolinate. Reaction R10147.
Step 4: (2S,4S)-4-Hydroxy-2,3,4,5-tetrahydrodipicolinate => 2,3,4,5-Tetrahydrodipicolinate. 2,3,4,5-Tetrahydrodipicolinate + NAD+ + H2O <=> (2S,4S)-4-Hydroxy-2,3,4,5-tetrahydrodipicolinate + NADH + H+ (R04198, EC 1.17.1.8). Catalysed by 4-hydroxy-tetrahydrodipicolinate reductase: dapB (VXM68_03615). Alternatively: 2,3,4,5-Tetrahydrodipicolinate + NADP+ + H2O <=> (2S,4S)-4-Hydroxy-2,3,4,5-tetrahydrodipicolinate + NADPH + H+ (R04199, EC 1.17.1.8). Catalysed by 4-hydroxy-tetrahydrodipicolinate reductase: dapB.
Step 5: 2,3,4,5-Tetrahydrodipicolinate <=> LL-2,6-Diaminoheptanedioate. LL-2,6-Diaminoheptanedioate + 2-Oxoglutarate <=> 2,3,4,5-Tetrahydrodipicolinate + L-Glutamate + H2O (R07613, EC 2.6.1.83). Catalysed by LL-diaminopimelate aminotransferase: VXM68_20030.
Step 6: LL-2,6-Diaminoheptanedioate <=> meso-2,6-Diaminoheptanedioate (R02735, EC 5.1.1.7). Catalysed by diaminopimelate epimerase: dapF (VXM68_03540).
Step 7: meso-2,6-Diaminoheptanedioate => L-Lysine. meso-2,6-Diaminoheptanedioate <=> L-Lysine + CO2 (R00451, EC 4.1.1.20). Catalysed by diaminopimelate decarboxylase: VXM68_10610.

## Further reactions
UDP-N-acetylmuramoyl-L-alanyl-gamma-D-glutamyl-meso-2,6-diaminopimelate => UDP-N-acetylmuramoyl-L-alanyl-D-glutamyl-6-carboxy-L-lysyl-D-alanyl-D-alanine. ATP + UDP-N-acetylmuramoyl-L-alanyl-gamma-D-glutamyl-meso-2,6-diaminopimelate + D-Alanyl-D-alanine <=> ADP + Orthophosphate + UDP-N-acetylmuramoyl-L-alanyl-D-glutamyl-6-carboxy-L-lysyl-D-alanyl-D-alanine (R04617, EC 6.3.2.10). Catalysed by UDP-N-acetylmuramoyl-tripeptide--D-alanyl-D-alanine ligase: murF (VXM68_04300).
L-Homoserine <=> L-Aspartate 4-semialdehyde. L-Homoserine + NAD+ <=> L-Aspartate 4-semialdehyde + NADH + H+ (R01773, EC 1.1.1.3). Catalysed by bifunctional aspartokinase / homoserine dehydrogenase 1: thrA.
L-Homoserine <=> L-Aspartate 4-semialdehyde. L-Homoserine + NADP+ <=> L-Aspartate 4-semialdehyde + NADPH + H+ (R01775, EC 1.1.1.3). Catalysed by bifunctional aspartokinase / homoserine dehydrogenase 1: thrA.

This pathway is Lysine biosynthesis - Sphingobacterium sp. R2.
KEGG pathway sprz00300
Class: Metabolism > Amino acid metabolism

## Modules complete in this genome
Lysine biosynthesis, DAP aminotransferase pathway, aspartate => lysine (M00527)
